initial_model (xw685813-arch/ecixeh674): Citrate cycle (TCA cycle)
Organism: an organism or community that the file does not name
7 reactions and 9 genes.
The model file names no subsystems; reactions are grouped by the subsystem or pathway that their identifiers have in BiGG, VMH, KEGG or MetaCyc, so a group may be only a fragment of its pathway.

- ATP + Pyruvate + H2CO3 ⇌ ADP + Phosphate + Oxaloacetate + H+ in the cytosol. Pyruvate:carbon-dioxide ligase (ADP-forming) (EC 6.4.1.1), encoded by Y3.CDS.1246. Rhea 20847, 20845; KEGG R00344; MetaNetX MNXR102391.
- H2O + Acetyl-CoA + Oxaloacetate → CoA + H+ + Citrate in the cytosol. acetyl-CoA:oxaloacetate C-acetyltransferase (thioester-hydrolysing) (EC 2.3.3.1, 2.3.3.3, 4.1.3.7, 2.3.3.16), encoded by Y3.CDS.969. Rhea 16848, 16846; KEGG R00351; MetaNetX MNXR96920.
- Citrate ⇌ H2O + cis-Aconitate in the cytosol. citrate hydro-lyase (cis-aconitate-forming) (EC 4.2.1.3, 4.2.1.4), encoded by Y3.CDS.1693. Rhea 10231; KEGG R01325; MetaNetX MNXR95386.
- Isocitrate ⇌ H2O + cis-Aconitate in the cytosol. isocitrate hydro-lyase (cis-aconitate-forming) (EC 4.2.1.3), encoded by Y3.CDS.1693. Rhea 22147; KEGG R01900; MetaNetX MNXR95387.
- L-Malate ⇌ H2O + Fumarate in the cytosol. (S)-malate hydro-lyase (fumarate-forming) (EC 4.2.1.2), encoded by Y3.CDS.924 or Y3.CDS.923. Rhea 12463; KEGG R01082; MetaNetX MNXR99705.
- CoA + 2-Oxoglutarate + 2 Oxidizedferredoxin → CO2 + H+ + Succinyl-CoA + 2 Reducedferredoxin in the cytosol. 2-oxoglutarate:ferredoxin oxidoreductase (decarboxylating) (EC 1.2.7.3), encoded by Y3.CDS.284 or Y3.CDS.283 or Y3.CDS.282 or Y3.CDS.281. KEGG R01197; MetaNetX MNXR106859.
- ATP + CoA + Succinate ⇌ ADP + Phosphate + Succinyl-CoA in the cytosol. Succinate:CoA ligase (ADP-forming) (EC 6.2.1.5), no gene assigned.